One subsystem of blankName (QuantitativeBiology/ai-hackathon-humangem), a genome-scale metabolic model of Homo sapiens: 57 reactions and 14 genes.

- docosanoyl-CoA + FAD → (2E)-docosenoyl-CoA + FADH2 in the mitochondria. MAR03107 (EC 1.3.8.7, 1.3.8.8, 1.3.8.9, 1.3.99.-), encoded by ACADVL or ACADL or ACADM or ACAD9.
- (2E)-docosenoyl-CoA + H2O → 3-hydroxydocosanoyl-CoA in the mitochondria. MAR03108 (EC 4.2.1.17), encoded by HADHA.
- 3-hydroxydocosanoyl-CoA + NAD+ → 3-oxodocosanoyl-CoA + H+ + NADH in the mitochondria. MAR03109 (EC 1.1.1.35, 1.1.1.211), encoded by HSD17B10 and HADHA and HADH.
- 3-oxodocosanoyl-CoA + CoA → acetyl-CoA + eicosanoyl-CoA in the mitochondria. MAR03110 (EC 2.3.1.16, 1.1.1.211), encoded by HADHA and HADHB and ACAA2.
- eicosanoyl-CoA + FAD → (2E)-eicosenoyl-CoA + FADH2 in the mitochondria. MAR03111 (EC 1.3.8.7, 1.3.8.8, 1.3.8.9, 1.3.99.-), encoded by ACADVL or ACADL or ACADM or ACAD9.
- (2E)-eicosenoyl-CoA + H2O → 3-hydroxyeicosanoyl-CoA in the mitochondria. MAR03112 (EC 4.2.1.17), encoded by HADHA.
- 3-hydroxyeicosanoyl-CoA + NAD+ → 3-oxoeicosanoyl-CoA + H+ + NADH in the mitochondria. MAR03113 (EC 1.1.1.35, 1.1.1.211), encoded by HSD17B10 and HADHA and HADH.
- 3-oxoeicosanoyl-CoA + CoA → acetyl-CoA + stearoyl-CoA in the mitochondria. MAR03114 (EC 2.3.1.16, 1.1.1.211), encoded by HADHA and HADHB and ACAA2.
- FAD + stearoyl-CoA → (2E)-octadecenoyl-CoA + FADH2 in the mitochondria. MAR03115 (EC 1.3.8.7, 1.3.8.8, 1.3.8.9, 1.3.99.-), encoded by ACADVL or ACADL or ACADM or ACAD9.
- (2E)-octadecenoyl-CoA + H2O → 3-hydroxyoctadecanoyl-CoA in the mitochondria. MAR03116 (EC 4.2.1.17), encoded by HADHA.
- 3-hydroxyoctadecanoyl-CoA + NAD+ → 3-oxooctadecanoyl-CoA + H+ + NADH in the mitochondria. MAR03117 (EC 1.1.1.35, 1.1.1.211), encoded by HSD17B10 and HADHA and HADH.
- 3-oxooctadecanoyl-CoA + CoA → acetyl-CoA + palmitoyl-CoA in the mitochondria. MAR03118 (EC 2.3.1.16, 1.1.1.211), encoded by HADHA and HADHB and ACAA2.
- FAD + palmitoyl-CoA → (2E)-hexadecenoyl-CoA + FADH2 in the mitochondria. palmitoyl-CoA:electron-transfer flavoprotein 2,3-oxidoreductase (EC 1.3.8.7, 1.3.8.8, 1.3.8.9, 1.3.99.-, 1.3.99.3), encoded by ACADVL or ACADL or ACADM or ACAD9. PMID 13295225, 1540149, 17603022, 1774065, 3597357, 6240978, 7876265.
- (2E)-hexadecenoyl-CoA + H2O → (S)-3-hydroxyhexadecanoyl-CoA in the mitochondria. (S)-3-Hydroxyhexadecanoyl-CoA hydro-lyase (EC 4.2.1.17), encoded by HADHA. PMID 8012501, 8188243, 1550553.
- (S)-3-hydroxyhexadecanoyl-CoA + NAD+ → 3-oxopalmitoyl-CoA + H+ + NADH in the mitochondria. (S)-3-Hydroxyhexadecanoyl-CoA:NAD+ oxidoreductase (EC 1.1.1.35, 1.1.1.211), encoded by HSD17B10 and HADHA and HADH. PMID 10231530, 10329704, 1550553, 1651711, 7150615, 8188243, 8687463, 9553139.
- 3-oxopalmitoyl-CoA + CoA → acetyl-CoA + myristoyl-CoA in the mitochondria. myristoyl-CoA:acetylCoA C-myristoyltransferase (EC 2.3.1.16, 1.1.1.211), encoded by HADHA and HADHB and ACAA2. PMID 10706581, 1121274, 1679347, 3194209, 6378901, 8241273.
- FAD + myristoyl-CoA → (2E)-tetradecenoyl-CoA + FADH2 in the mitochondria. tetradecanoyl-CoA:electron-transfer flavoprotein 2,3-oxidoreductase (EC 1.3.8.7, 1.3.8.8, 1.3.8.9, 1.3.99.-, 1.3.3.6), encoded by ACADVL or ACOX3 or ACADL or ACADM or ACOX1 or ACAD9. PMID 13295225, 1540149, 17603022, 1774065, 3597357, 6240978, 7876265.
- (2E)-tetradecenoyl-CoA + H2O → (S)-3-hydroxytetradecanoyl-CoA in the mitochondria. (S)-3-Hydroxytetradecanoyl-CoA hydro-lyase (EC 4.2.1.17), encoded by HADHA. PMID 8012501, 8188243, 1550553.
- (S)-3-hydroxytetradecanoyl-CoA + NAD+ → 3-oxotetradecanoyl-CoA + H+ + NADH in the mitochondria. (S)-3-Hydroxytetradecanoyl-CoA:NAD+ oxidoreductase (EC 1.1.1.35, 1.1.1.211), encoded by HSD17B10 and HADHA and HADH. PMID 10231530, 10329704, 1550553, 1651711, 7150615, 8188243, 8687463, 9553139, 1550553.
- 3-oxotetradecanoyl-CoA + CoA → acetyl-CoA + lauroyl-CoA in the mitochondria. Lauroyl-CoA:acetyl-CoA C-acyltransferase (EC 2.3.1.16, 1.1.1.211), encoded by HADHA and HADHB and ACAA2. PMID 1121274, 1679347, 3194209, 6378901, 8241273, 1550553.
- FAD + lauroyl-CoA → (2E)-dodecenoyl-CoA + FADH2 in the mitochondria. lauroyl-CoA:electron-transfer flavoprotein 2,3-oxidoreductase (EC 1.3.8.7, 1.3.8.8, 1.3.8.9, 1.3.99.-, 1.3.3.6), encoded by ACADVL or ACADL or ACADM or ACAD9. PMID 13295225, 1540149, 17603022, 1774065, 3597357, 6240978, 7876265.
- (2E)-dodecenoyl-CoA + H2O → (S)-3-hydroxydodecanoyl-CoA in the mitochondria. (S)-3-Hydroxydodecanoyl-CoA hydro-lyase (EC 1.3.3.6, 4.2.1.17), encoded by HADHA or ECHS1. PMID 17603022, 1774065, 3597357, 6240978, 7876265, 8012501, 8188243, 13295248.
- (S)-3-hydroxydodecanoyl-CoA + NAD+ → 3-oxododecanoyl-CoA + H+ + NADH in the mitochondria. (S)-3-hydroxydodecanoyl-CoA:NAD+ oxidoreductase (EC 1.1.1.35, 1.1.1.211), encoded by HSD17B10 and HADHA and HADH. PMID 10231530, 10329704, 1550553, 1651711, 7150615, 8188243, 8687463, 9553139, 8687463.
- 3-oxododecanoyl-CoA + CoA → acetyl-CoA + decanoyl-CoA in the mitochondria. Decanoyl-CoA:acetyl-CoA C-acyltransferase (EC 2.3.1.16, 1.1.1.211), encoded by HADHA and HADHB and ACAA2. PMID 1121274, 1679347, 3194209, 6378901, 8241273, 1550553.
- decanoyl-CoA + FAD → (2E)-decenoyl-CoA + FADH2 in the mitochondria. decanoyl-CoA:electron-transfer flavoprotein 2,3-oxidoreductase (EC 1.3.8.7, 1.3.99.-, 1.3.3.6), encoded by ACOX3 or ACOX1 or ACADM or ACAD9. PMID 13295225, 3597357, 17603022, 1774065, 6240978, 7876265.
- (2E)-decenoyl-CoA + H2O → (S)-hydroxydecanoyl-CoA in the mitochondria. (S)-Hydroxydecanoyl-CoA hydro-lyase (EC 4.2.1.17), encoded by HADHA or ECHS1. PMID 8012501, 8188243, 13295248.
- (S)-hydroxydecanoyl-CoA + NAD+ → 3-oxodecanoyl-CoA + H+ + NADH in the mitochondria. (S)-hydroxydecanoyl-CoA:NAD+ oxidoreductase (EC 1.1.1.35, 1.1.1.211), encoded by HSD17B10 and HADHA and HADH. PMID 10231530, 10329704, 1550553, 1651711, 7150615, 8188243, 8687463, 9553139, 8687463.
- 3-oxodecanoyl-CoA + CoA → acetyl-CoA + octanoyl-CoA in the mitochondria. Octanoyl-CoA:acetyl-CoA C-acyltransferase (EC 2.3.1.16, 1.1.1.211), encoded by HADHA and HADHB and ACAA2. PMID 1121274, 1679347, 3194209, 6378901, 8241273, 1550553.
- FAD + octanoyl-CoA → (2E)-octenoyl-CoA + FADH2 in the mitochondria. octanoyl-CoA:electron-transfer flavoprotein 2-oxidoreductase (EC 1.3.8.7, 1.3.99.-, 1.3.3.6), encoded by ACOX3 or ACOX1 or ACADM or ACAD9. PMID 17603022, 1774065, 13295225, 3597357, 6240978, 7876265.
- (2E)-octenoyl-CoA + H2O → (S)-hydroxyoctanoyl-CoA in the mitochondria. (S)-Hydroxyoctanoyl-CoA hydro-lyase (EC 4.2.1.17), encoded by HADHA or ECHS1. PMID 8012501, 8188243, 13295248.
- (S)-hydroxyoctanoyl-CoA + NAD+ → 3-oxooctanoyl-CoA + H+ + NADH in the mitochondria. (S)-hydroxyoctanoyl-CoA:NAD+ oxidoreductase (EC 1.1.1.35, 1.1.1.211), encoded by HSD17B10 and HADHA and HADH. PMID 10231530, 10329704, 1550553, 1651711, 7150615, 8188243, 8687463, 9553139, 8687463.
- 3-oxooctanoyl-CoA + CoA → acetyl-CoA + hexanoyl-CoA in the mitochondria. Hexanoyl-CoA:acetyl-CoA C-acyltransferase (EC 2.3.1.16, 1.1.1.211), encoded by HADHA and HADHB and ACAA2. PMID 1121274, 1679347, 3194209, 6378901, 8241273, 1550553.
- FAD + hexanoyl-CoA → (2E)-hexenoyl-CoA + FADH2 in the mitochondria. hexanoyl-CoA:electron-transfer flavoprotein 2,3-oxidoreductase (EC 1.3.8.5, 1.3.3.6), encoded by ACOX3 or ACOX1 or ACADSB. PMID 13295225, 3597357, 17603022, 1774065, 6240978, 7876265.
- (2E)-hexenoyl-CoA + H2O → (S)-hydroxyhexanoyl-CoA in the mitochondria. (S)-Hydroxyhexanoyl-CoA hydro-lyase (EC 4.2.1.17), encoded by HADHA or ECHS1. PMID 8012501, 8188243, 13295248.
- (S)-hydroxyhexanoyl-CoA + NAD+ → 3-oxohexanoyl-CoA + H+ + NADH in the mitochondria. (S)-hydroxyhexanoyl-CoA:NAD+ oxidoreductase (EC 1.1.1.35, 1.1.1.211), encoded by HSD17B10 and HADHA and HADH. PMID 10231530, 10329704, 1550553, 1651711, 7150615, 8188243, 8687463, 9553139, 8687463.
- 3-oxohexanoyl-CoA + CoA → acetyl-CoA + butyryl-CoA in the mitochondria. butanoyl-CoA:acetyl-CoA C-butanoyltransferase (EC 2.3.1.16, 1.1.1.211), encoded by HADHA and HADHB and ACAA2. PMID 10806397, 1121274, 1679347, 1735445, 1979337, 2048733, 3194209, 6378901, 8241273, 1550553.
- (9E)-tetradecenoyl-CoA + 6 CoA + 5 FAD + 6 H2O + 6 NAD+ → 7 acetyl-CoA + 5 FADH2 + 6 H+ + 6 NADH in the mitochondria. MAR03398 (EC 4.2.1.17, 1.1.1.35, 1.1.1.211, 1.3.8.7, 1.3.8.8, 1.3.8.9, 2.3.1.16), encoded by ACAA1 or HSD17B10 or ACADVL or HADHA or ACADL or ACADM or ECHS1 or HADHB or HADH or ACAA2 or ACAD9.
- (13Z)-octadecenoyl-CoA + 8 CoA + 7 FAD + 8 H2O + 8 NAD+ → 9 acetyl-CoA + 7 FADH2 + 8 H+ + 8 NADH in the mitochondria. MAR03406 (EC 4.2.1.17, 1.1.1.35, 1.1.1.211, 1.3.8.7, 1.3.8.8, 1.3.8.9, 2.3.1.16), encoded by ACAA1 or HSD17B10 or ACADVL or HADHA or ACADL or ACADM or ECHS1 or HADHB or HADH or ACAA2 or ACAD9.
- (9E)-octadecenoyl-CoA + 8 CoA + 7 FAD + 8 H2O + 8 NAD+ → 9 acetyl-CoA + 7 FADH2 + 8 H+ + 8 NADH in the mitochondria. MAR03407 (EC 4.2.1.17, 1.1.1.35, 1.1.1.211, 1.3.8.7, 1.3.8.8, 1.3.8.9, 2.3.1.16), encoded by ACAA1 or HSD17B10 or ACADVL or HADHA or ACADL or ACADM or ECHS1 or HADHB or HADH or ACAA2 or ACAD9.
- (7Z)-octadecenoyl-CoA + 8 CoA + 7 FAD + 8 H2O + 8 NAD+ → 9 acetyl-CoA + 7 FADH2 + 8 H+ + 8 NADH in the mitochondria. MAR03408 (EC 4.2.1.17, 1.1.1.35, 1.1.1.211, 1.3.8.7, 1.3.8.8, 1.3.8.9, 2.3.1.16), encoded by ACAA1 or HSD17B10 or ACADVL or HADHA or ACADL or ACADM or ECHS1 or HADHB or HADH or ACAA2 or ACAD9.
- (6Z,9Z)-octadecadienoyl-CoA + 8 CoA + 6 FAD + 8 H2O + 8 NAD+ → 9 acetyl-CoA + 6 FADH2 + 8 H+ + 8 NADH in the mitochondria. MAR03409 (EC 4.2.1.17, 1.1.1.35, 1.1.1.211, 1.3.8.7, 1.3.8.8, 1.3.8.9, 2.3.1.16), encoded by ACAA1 or HSD17B10 or ACADVL or HADHA or ACADL or ACADM or ECHS1 or HADHB or HADH or ACAA2 or ACAD9.
- 9-eicosenoyl-CoA + 9 CoA + 8 FAD + 9 H2O + 9 NAD+ → 10 acetyl-CoA + 8 FADH2 + 9 H+ + 9 NADH in the mitochondria. MAR03411 (EC 4.2.1.17, 1.1.1.35, 1.1.1.211, 1.3.8.7, 1.3.8.8, 1.3.8.9, 2.3.1.16), encoded by ACAA1 or HSD17B10 or ACADVL or HADHA or ACADL or ACADM or ECHS1 or HADHB or HADH or ACAA2 or ACAD9.
- (8Z,11Z)-eicosadienoyl-CoA + 9 CoA + 7 FAD + 9 H2O + 9 NAD+ → 10 acetyl-CoA + 7 FADH2 + 9 H+ + 9 NADH in the mitochondria. MAR03413 (EC 4.2.1.17, 1.1.1.35, 1.1.1.211, 1.3.8.7, 1.3.8.8, 1.3.8.9, 2.3.1.16), encoded by ACAA1 or HSD17B10 or ACADVL or HADHA or ACADL or ACADM or ECHS1 or HADHB or HADH or ACAA2 or ACAD9.
- (5Z,8Z,11Z)-eicosatrienoyl-CoA + 9 CoA + 6 FAD + 9 H2O + 9 NAD+ → 10 acetyl-CoA + 6 FADH2 + 9 H+ + 9 NADH in the mitochondria. MAR03414 (EC 4.2.1.17, 1.1.1.35, 1.1.1.211, 1.3.8.7, 1.3.8.8, 1.3.8.9, 2.3.1.16), encoded by ACAA1 or HSD17B10 or ACADVL or HADHA or ACADL or ACADM or ECHS1 or HADHB or HADH or ACAA2 or ACAD9.
- (11Z)-docosenoyl-CoA + 10 CoA + 9 FAD + 10 H2O + 10 NAD+ → 11 acetyl-CoA + 9 FADH2 + 10 H+ + 10 NADH in the mitochondria. MAR03416 (EC 4.2.1.17, 1.1.1.35, 1.1.1.211, 1.3.8.7, 1.3.8.8, 1.3.8.9, 2.3.1.16), encoded by ACAA1 or HSD17B10 or ACADVL or HADHA or ACADL or ACADM or ECHS1 or HADHB or HADH or ACAA2 or ACAD9.
- (7Z,10Z,13Z,16Z)-docosatetraenoyl-CoA + 10 CoA + 6 FAD + 10 H2O + 10 NAD+ → 11 acetyl-CoA + 6 FADH2 + 10 H+ + 10 NADH in the mitochondria. MAR03421 (EC 4.2.1.17, 1.1.1.35, 1.1.1.211, 1.3.8.7, 1.3.8.8, 1.3.8.9, 2.3.1.16), encoded by ACAA1 or HSD17B10 or ACADVL or HADHA or ACADL or ACADM or ECHS1 or HADHB or HADH or ACAA2 or ACAD9.
- (11Z,14Z)-eicosadienoyl-CoA + 9 CoA + 7 FAD + 9 H2O + 9 NAD+ → 10 acetyl-CoA + 7 FADH2 + 9 H+ + 9 NADH in the mitochondria. MAR03423 (EC 4.2.1.17, 1.1.1.35, 1.1.1.211, 1.3.8.7, 1.3.8.8, 1.3.8.9, 2.3.1.16), encoded by ACAA1 or HSD17B10 or ACADVL or HADHA or ACADL or ACADM or ECHS1 or HADHB or HADH or ACAA2 or ACAD9.
- (13Z,16Z)-docosadienoyl-CoA + 10 CoA + 8 FAD + 10 H2O + 10 NAD+ → 11 acetyl-CoA + 8 FADH2 + 10 H+ + 10 NADH in the mitochondria. MAR03424 (EC 4.2.1.17, 1.1.1.35, 1.1.1.211, 1.3.8.7, 1.3.8.8, 1.3.8.9, 2.3.1.16), encoded by ACAA1 or HSD17B10 or ACADVL or HADHA or ACADL or ACADM or ECHS1 or HADHB or HADH or ACAA2 or ACAD9.
- 10,13,16-docosatrienoyl-CoA + 10 CoA + 7 FAD + 10 H2O + 10 NAD+ → 11 acetyl-CoA + 7 FADH2 + 10 H+ + 10 NADH in the mitochondria. MAR03425 (EC 4.2.1.17, 1.1.1.35, 1.1.1.211, 1.3.8.7, 1.3.8.8, 1.3.8.9, 2.3.1.16), encoded by ACAA1 or HSD17B10 or ACADVL or HADHA or ACADL or ACADM or ECHS1 or HADHB or HADH or ACAA2 or ACAD9.
- (6Z,9Z,12Z,15Z)-octadecatetraenoyl-CoA + 8 CoA + 4 FAD + 8 H2O + 8 NAD+ → 9 acetyl-CoA + 4 FADH2 + 8 H+ + 8 NADH in the mitochondria. MAR09719 (EC 4.2.1.17, 1.1.1.35, 1.1.1.211, 1.3.8.7, 1.3.8.8, 1.3.8.9, 2.3.1.16), encoded by ACAA1 or HSD17B10 or ACADVL or HADHA or ACADL or ACADM or ECHS1 or HADHB or HADH or ACAA2 or ACAD9.
- (8Z,11Z,14Z,17Z)-eicosatetraenoyl-CoA + 9 CoA + 5 FAD + 9 H2O + 9 NAD+ → 10 acetyl-CoA + 5 FADH2 + 9 H+ + 9 NADH in the mitochondria. MAR03427 (EC 4.2.1.17, 1.1.1.35, 1.1.1.211, 1.3.8.7, 1.3.8.8, 1.3.8.9, 2.3.1.16), encoded by ACAA1 or HSD17B10 or ACADVL or HADHA or ACADL or ACADM or ECHS1 or HADHB or HADH or ACAA2 or ACAD9.
- (5Z,8Z,11Z,14Z,17Z)-eicosapentaenoyl-CoA + 9 CoA + 4 FAD + 9 H2O + 9 NAD+ → 10 acetyl-CoA + 4 FADH2 + 9 H+ + 9 NADH in the mitochondria. MAR03428 (EC 4.2.1.17, 1.1.1.35, 1.1.1.211, 1.3.8.7, 1.3.8.8, 1.3.8.9, 2.3.1.16), encoded by ACAA1 or HSD17B10 or ACADVL or HADHA or ACADL or ACADM or ECHS1 or HADHB or HADH or ACAA2 or ACAD9.
- (7Z,10Z,13Z,16Z,19Z)-docosapentaenoyl-CoA + 10 CoA + 5 FAD + 10 H2O + 10 NAD+ → 11 acetyl-CoA + 5 FADH2 + 10 H+ + 10 NADH in the mitochondria. MAR03429 (EC 4.2.1.17, 1.1.1.35, 1.1.1.211, 1.3.8.7, 1.3.8.8, 1.3.8.9, 2.3.1.16), encoded by ACAA1 or HSD17B10 or ACADVL or HADHA or ACADL or ACADM or ECHS1 or HADHB or HADH or ACAA2 or ACAD9.
- (4Z,7Z,10Z,13Z,16Z,19Z)-docosahexaenoyl-CoA + 10 CoA + 4 FAD + 10 H2O + 10 NAD+ → 11 acetyl-CoA + 4 FADH2 + 10 H+ + 10 NADH in the mitochondria. MAR03430 (EC 4.2.1.17, 1.1.1.35, 1.1.1.211, 1.3.8.7, 1.3.8.8, 1.3.8.9, 2.3.1.16), encoded by ACAA1 or HSD17B10 or ACADVL or HADHA or ACADL or ACADM or ECHS1 or HADHB or HADH or ACAA2 or ACAD9.
- (11Z,14Z,17Z)-eicosatrienoyl-CoA + 9 CoA + 6 FAD + 9 H2O + 9 NAD+ → 10 acetyl-CoA + 6 FADH2 + 9 H+ + 9 NADH in the mitochondria. MAR03431 (EC 4.2.1.17, 1.1.1.35, 1.1.1.211, 1.3.8.7, 1.3.8.8, 1.3.8.9, 2.3.1.16), encoded by ACAA1 or HSD17B10 or ACADVL or HADHA or ACADL or ACADM or ECHS1 or HADHB or HADH or ACAA2 or ACAD9.
- 13,16,19-docosatrienoyl-CoA + 10 CoA + 7 FAD + 10 H2O + 10 NAD+ → 11 acetyl-CoA + 7 FADH2 + 10 H+ + 10 NADH in the mitochondria. MAR03432 (EC 4.2.1.17, 1.1.1.35, 1.1.1.211, 1.3.8.7, 1.3.8.8, 1.3.8.9, 2.3.1.16), encoded by ACAA1 or HSD17B10 or ACADVL or HADHA or ACADL or ACADM or ECHS1 or HADHB or HADH or ACAA2 or ACAD9.
- 10,13,16,19-docosatetraenoyl-CoA + 10 CoA + 6 FAD + 10 H2O + 10 NAD+ → 11 acetyl-CoA + 6 FADH2 + 10 H+ + 10 NADH in the mitochondria. MAR03433 (EC 4.2.1.17, 1.1.1.35, 1.1.1.211, 1.3.8.7, 1.3.8.8, 1.3.8.9, 2.3.1.16), encoded by ACAA1 or HSD17B10 or ACADVL or HADHA or ACADL or ACADM or ECHS1 or HADHB or HADH or ACAA2 or ACAD9.

Subsystem: Beta oxidation of even-chain fatty acids (mitochondrial)